# Thiamine metabolism - Escherichia coli O6:K15:H31 536 (UPEC)
KEGG pathway ecp00730
Organism: Escherichia coli O6:K15:H31 536 (UPEC) (Prokaryotes > Bacteria > Enterobacteria > Escherichia)
Derived from the reference map by orthology, which does not show that the pathway is active here.
Class: Metabolism > Metabolism of cofactors and vitamins

Thiamine salvage pathway, HMP/HET => TMP (module M00899, complete in this genome)
1. 5-(2-Hydroxyethyl)-4-methylthiazole => 4-Methyl-5-(2-phosphooxyethyl)thiazole. ATP + 5-(2-Hydroxyethyl)-4-methylthiazole <=> ADP + 4-Methyl-5-(2-phosphooxyethyl)thiazole (R04448, EC 2.7.1.50). Catalysed by hydroxyethylthiazole kinase: ECP_2142.
2. New starting compound: 4-Amino-5-hydroxymethyl-2-methylpyrimidine => 4-Amino-2-methyl-5-(phosphooxymethyl)pyrimidine. ATP + 4-Amino-5-hydroxymethyl-2-methylpyrimidine <=> ADP + 4-Amino-2-methyl-5-(phosphooxymethyl)pyrimidine (R03471, EC 2.7.1.49). Catalysed by hydroxymethylpyrimidine/phosphomethylpyrimidine kinase: ECP_2141.
3. 4-Amino-2-methyl-5-(phosphooxymethyl)pyrimidine => 4-Amino-5-hydroxymethyl-2-methylpyrimidine diphosphate. ATP + 4-Amino-2-methyl-5-(phosphooxymethyl)pyrimidine <=> ADP + 4-Amino-5-hydroxymethyl-2-methylpyrimidine diphosphate (R04509, EC 2.7.4.7). Catalysed by hydroxymethylpyrimidine/phosphomethylpyrimidine kinase: ECP_2141.
4. 4-Amino-5-hydroxymethyl-2-methylpyrimidine diphosphate + 4-Methyl-5-(2-phosphooxyethyl)thiazole => Thiamin monophosphate. 4-Amino-5-hydroxymethyl-2-methylpyrimidine diphosphate + 4-Methyl-5-(2-phosphooxyethyl)thiazole <=> Diphosphate + Thiamin monophosphate (R03223, EC 2.5.1.3). Catalysed by thiamine-phosphate pyrophosphorylase: ECP_4206.

Thiamine biosynthesis, prokaryotes, AIR (+ DXP/tyrosine) => TMP/TPP (module M00127, partly present)
1. Sulfur-carrier protein => Adenylyl-[sulfur-carrier protein]. Sulfur-carrier protein + ATP <=> Adenylyl-[sulfur-carrier protein] + Diphosphate (R07459, EC 2.7.7.73). Catalysed by sulfur carrier protein ThiS adenylyltransferase: ECP_4205.
2. Adenylyl-[sulfur-carrier protein] => Thiocarboxy-[sulfur-carrier protein]. Reaction R07461. No gene is listed for this step.
3. New starting compound: L-Tyrosine => Iminoglycine. L-Tyrosine + S-Adenosyl-L-methionine + Reduced acceptor <=> Iminoglycine + 4-Cresol + 5'-Deoxyadenosine + L-Methionine + Acceptor (R10246, EC 4.1.99.19). Catalysed by 2-iminoacetate synthase: ECP_4202.
4. 1-Deoxy-D-xylulose 5-phosphate + Iminoglycine + Thiocarboxy-[sulfur-carrier protein] => 2-[(2R,5Z)-2-Carboxy-4-methylthiazol-5(2H)-ylidene]ethyl phosphate. 1-Deoxy-D-xylulose 5-phosphate + Iminoglycine + Thiocarboxy-[sulfur-carrier protein] <=> 2-[(2R,5Z)-2-Carboxy-4-methylthiazol-5(2H)-ylidene]ethyl phosphate + Sulfur-carrier protein + 2 H2O (R10247, EC 2.8.1.10). Catalysed by thiazole synthase: ECP_4203.
5. 2-[(2R,5Z)-2-Carboxy-4-methylthiazol-5(2H)-ylidene]ethyl phosphate => 2-(2-Carboxy-4-methylthiazol-5-yl)ethyl phosphate. Reaction R09977. No gene is listed for this step.
6. New starting compound: Aminoimidazole ribotide => 4-Amino-2-methyl-5-(phosphooxymethyl)pyrimidine. Aminoimidazole ribotide + S-Adenosyl-L-methionine <=> 4-Amino-2-methyl-5-(phosphooxymethyl)pyrimidine + 5'-Deoxyadenosine + L-Methionine + Formate + CO (R03472, EC 4.1.99.17). Catalysed by phosphomethylpyrimidine synthase: ECP_4207.
7. 4-Amino-2-methyl-5-(phosphooxymethyl)pyrimidine => 4-Amino-5-hydroxymethyl-2-methylpyrimidine diphosphate. Reaction R04509 (ECP_2141), as in step 3 of module M00899.
8. 4-Amino-5-hydroxymethyl-2-methylpyrimidine diphosphate + 2-(2-Carboxy-4-methylthiazol-5-yl)ethyl phosphate => Thiamin monophosphate. 4-Amino-5-hydroxymethyl-2-methylpyrimidine diphosphate + 2-(2-Carboxy-4-methylthiazol-5-yl)ethyl phosphate <=> Thiamin monophosphate + Diphosphate + CO2 (R10712, EC 2.5.1.3). Catalysed by thiamine-phosphate pyrophosphorylase: ECP_4206.
9. Thiamin monophosphate => Thiamin diphosphate. ATP + Thiamin monophosphate <=> ADP + Thiamin diphosphate (R00617, EC 2.7.4.16). Catalysed by thiamine-monophosphate kinase: ECP_0476.

Further reactions
Thiamin monophosphate => Thiamine. Thiamin monophosphate + H2O <=> Thiamine + Orthophosphate (R02135, EC 3.1.3.1, 3.1.3.100). Catalysed by alkaline phosphatase: ECP_0442; ribosome biogenesis GTPase / thiamine phosphate phosphatase: ECP_4405.
Thiamin diphosphate => Thiamin monophosphate. Thiamin diphosphate + H2O <=> Thiamin monophosphate + Orthophosphate (R00615, EC 3.6.1.-). Catalysed by ribosome biogenesis GTPase / thiamine phosphate phosphatase: ECP_4405.
Thiamin diphosphate => Thiamin triphosphate. Thiamin diphosphate + ADP <=> Thiamin triphosphate + AMP (R11319, EC 2.7.4.3). Catalysed by adenylate kinase: ECP_0535.
Thiamine => Thiamin monophosphate. ATP + Thiamine <=> ADP + Thiamin monophosphate (R02134, EC 2.7.1.89). Catalysed by thiamine kinase: ECP_1098.
D-Glyceraldehyde 3-phosphate + Pyruvate => 1-Deoxy-D-xylulose 5-phosphate. Pyruvate + D-Glyceraldehyde 3-phosphate <=> 1-Deoxy-D-xylulose 5-phosphate + CO2 (R05636, EC 2.2.1.7). Catalysed by 1-deoxy-D-xylulose-5-phosphate synthase: ECP_0479.
[Enzyme]-cysteine + L-Cysteine => [Enzyme]-S-sulfanylcysteine. [Enzyme]-cysteine + L-Cysteine <=> [Enzyme]-S-sulfanylcysteine + L-Alanine (R07460, EC 2.8.1.7). Catalysed by cysteine desulfurase: ECP_2535.

Modules complete in this genome
Thiamine salvage pathway, HMP/HET => TMP (M00899)
